Streptomycin biosynthesis in Escherichia coli (strain K12 / MC4100 / BW2952)
Subsystem of Path2Models BMID000000140983, a genome-scale metabolic model of Escherichia coli (strain K12 / MC4100 / BW2952). It holds 8 reactions and 17 genes.
The model assigns no subsystems; reactions are grouped by the KEGG pathway of their KEGG reaction, so a group may be only a fragment of its pathway. Arrows are two-way because the pipeline did not curate directions.

1. ATP:D-glucose 6-phosphotransferase (MNXR2720_i), EC 2.7.1.1, 2.7.1.2
   H(+) + beta-D-glucose 6-phosphate(2-) + ADP ⇌ ATP + D-glucopyranose  (intracellular)
   Genes: BWG_2156
   KEGG R00299

2. dTDP-6-deoxy-L-talose:NADP+ 4-oxidoreductase (MNXR19172_i), EC 1.1.1.133, 1.1.1.134
   H(+) + dTDP-4-dehydro-6-deoxy-L-mannose(2-) + NADPH ⇌ NADP(+) + dTDP-6-deoxy-beta-L-mannose  (intracellular)
   Genes: BWG_1830 or MetaCyc_GI18_1894_MONOMER
   KEGG R02776, R02777

3. dTDP-4-dehydro-6-deoxy-D-glucose 3,5-epimerase (MNXR20325_i), EC 5.1.3.13
   dTDP-4-dehydro-6-deoxy-L-mannose(2-) ⇌ dTDP-4-dehydro-6-deoxy-alpha-D-glucose  (intracellular)
   Genes: BWG_1828 or MetaCyc_GI18_1892_MONOMER
   KEGG R06514

4. dTDPglucose 4,6-hydro-lyase (MNXR5009_i), EC 4.2.1.46
   H2O + dTDP-4-dehydro-6-deoxy-alpha-D-glucose ⇌ dTDP-alpha-D-glucose  (intracellular)
   Genes: BWG_1831 or BWG_3470 or MetaCyc_GI18_1895_MONOMER or MetaCyc_GI18_3607_MONOMER
   KEGG R06513

5. dTTP:alpha-D-glucose-1-phosphate thymidylyltransferase (MNXR31449_i), EC 2.7.7.24, 2.7.7.33
   H(+) + diphosphate(3-) + dTDP-alpha-D-glucose ⇌ H(+) + dTTP(3-) + alpha-D-glucose 1-phosphate(2-)  (intracellular)
   Genes: BWG_1829 or BWG_3471 or MetaCyc_GI18_1893_MONOMER or MetaCyc_GI18_3608_MONOMER
   KEGG R02328

6. alpha-D-Glucose 1-phosphate 1,6-phosphomutase (MNXR53829_i), EC 5.4.2.2, 5.4.2.5
   beta-D-glucose 6-phosphate(2-) ⇌ alpha-D-glucose 1-phosphate(2-)  (intracellular)
   Genes: BWG_0549
   KEGG R08639

7. 1D-myo-inositol-3-phosphate lyase (isomerizing) (MNXR60386_i), EC 5.5.1.4
   beta-D-glucose 6-phosphate(2-) ⇌ 1D-myo-inositol 3-phosphate(2-)  (intracellular)
   KEGG R07324

8. 1D-myo-Inositol 3-phosphate phosphohydrolase (MNXR3546_i), EC 3.1.3.25
   H2O + 1D-myo-inositol 3-phosphate(2-) ⇌ myo-inositol + phosphate  (intracellular)
   Genes: BWG_2297 or MetaCyc_GI18_891_MONOMER or MetaCyc_GI18_2376_MONOMER
   KEGG R01187

Genes: BWG_2156, BWG_2297, MetaCyc_GI18_891_MONOMER, MetaCyc_GI18_2376_MONOMER, BWG_1830, MetaCyc_GI18_1894_MONOMER, BWG_1828, MetaCyc_GI18_1892_MONOMER, BWG_1831, BWG_3470, MetaCyc_GI18_1895_MONOMER, MetaCyc_GI18_3607_MONOMER, BWG_1829, BWG_3471, MetaCyc_GI18_1893_MONOMER, MetaCyc_GI18_3608_MONOMER, BWG_0549